One subsystem of TBepi149 (celawson87/reverseEcology), a genome-scale metabolic model of an organism or community that the file does not name: 3 reactions and 5 genes.
The model file names no subsystems; reactions are grouped by the subsystem or pathway that their identifiers have in BiGG, VMH, KEGG or MetaCyc, so a group may be only a fragment of its pathway.

reaction | equation | compartment | EC | gene rule | PMID
O-Phospho-4-hydroxy-L-threonine phospho-lyase (adding water) | H2O + 4-(Phosphonooxy)-threonine => Phosphate + H+ + 4-Hydroxy-L-threonine | cytosol | 4.2.3.1 | TBepi149_CDS_953 or TBepi149_CDS_954 | -
rxn05144 | L-Glutamine + Glyceraldehyde3-phosphate + D-Ribulose5-phosphate => 3 H2O + Phosphate + Pyridoxal phosphate + L-Glutamate + 2 H+ | cytosol | - | TBepi149_CDS_984 or TBepi149_CDS_985 | -
O-Phospho-4-hydroxy-L-threonine:2-oxoglutarate aminotransferase | 2-Oxoglutarate + 4-(Phosphonooxy)-threonine <=> L-Glutamate + 2-Oxo-3-hydroxy-4-phosphobutanoate | cytosol | 2.6.1.52 | TBepi149_CDS_860 | -

Genes: TBepi149_CDS_953, TBepi149_CDS_954, TBepi149_CDS_984, TBepi149_CDS_985, TBepi149_CDS_860

Subsystem: Vitamin B6 metabolism